Sulfotransferase 1A3 (gene SULT1A3, UniProt P0DMM9, HMDBP12057) (part 3 of 5)

Organism: Homo sapiens

Reactions
5-[(E)-2-(3,5-dihydroxyphenyl)ethenyl]-3-[(1E)-3-methylbuta-1,3-dien-1-yl]benzene-1,2-diol = {4-[(E)-2-(3,5-dihydroxyphenyl)ethenyl]-2-hydroxy-6-[(1E)-3-methylbuta-1,3-dien-1-yl]phenyl}oxidanesulfonic acid (predicted data)
5-(3-{4-hydroxy-3-[(1E)-3-methylbuta-1,3-dien-1-yl]phenyl}oxiran-2-yl)benzene-1,3-diol = {4-[3-(3,5-dihydroxyphenyl)oxiran-2-yl]-2-[(1E)-3-methylbuta-1,3-dien-1-yl]phenyl}oxidanesulfonic acid (predicted data)
5-[(E)-2-{4-hydroxy-3-[3-(prop-1-en-2-yl)oxiran-2-yl]phenyl}ethenyl]benzene-1,3-diol = {4-[(E)-2-(3,5-dihydroxyphenyl)ethenyl]-2-[3-(prop-1-en-2-yl)oxiran-2-yl]phenyl}oxidanesulfonic acid (predicted data)
5-[(E)-2-{4-hydroxy-3-[2-(2-methyloxiran-2-yl)ethenyl]phenyl}ethenyl]benzene-1,3-diol = {4-[(E)-2-(3,5-dihydroxyphenyl)ethenyl]-2-[2-(2-methyloxiran-2-yl)ethenyl]phenyl}oxidanesulfonic acid (predicted data)
Moschamindole = (4-{5-hydroxy-2-oxa-6,11-diazatetracyclo[7.5.2.0⁴,¹⁵.0¹²,¹⁶]hexadeca-1(15),5,9,12(16),13-pentaen-3-yl}-2-methoxyphenyl)oxidanesulfonic acid (predicted data)
8-(2-aminoethyl)-2-(4-hydroxy-3-methoxyphenyl)-1H,2H,6H-furo[3,2-e]indole-1-carboxylic acid = 8-(2-aminoethyl)-2-[3-methoxy-4-(sulfooxy)phenyl]-1H,2H,6H-furo[3,2-e]indole-1-carboxylic acid (predicted data)
8-(2-aminoethyl)-1-hydroxy-2-(4-hydroxy-3-methoxyphenyl)-1H,2H,6H-furo[3,2-e]indole-1-carboxylic acid = 8-(2-aminoethyl)-1-hydroxy-2-[3-methoxy-4-(sulfooxy)phenyl]-1H,2H,6H-furo[3,2-e]indole-1-carboxylic acid (predicted data)
8-(2-aminoethyl)-2-(3,4-dihydroxyphenyl)-1H,2H,6H-furo[3,2-e]indole-1-carboxylic acid = 8-(2-aminoethyl)-2-[4-hydroxy-3-(sulfooxy)phenyl]-1H,2H,6H-furo[3,2-e]indole-1-carboxylic acid (predicted data)
8-(2-aminoethyl)-2-(3,4-dihydroxy-5-methoxyphenyl)-1H,2H,6H-furo[3,2-e]indole-1-carboxylic acid = 8-(2-aminoethyl)-2-[3-hydroxy-5-methoxy-4-(sulfooxy)phenyl]-1H,2H,6H-furo[3,2-e]indole-1-carboxylic acid (predicted data)
(2E)-N-[2-hydroxy-2-(4-hydroxyphenyl)ethyl]-3-phenylprop-2-enimidic acid = (2E)-N-{2-hydroxy-2-[4-(sulfooxy)phenyl]ethyl}-3-phenylprop-2-enimidic acid (predicted data)
(2E)-N-[2-hydroxy-2-(4-methoxyphenyl)ethyl]-3-(4-hydroxyphenyl)prop-2-enimidic acid = (2E)-N-[2-hydroxy-2-(4-methoxyphenyl)ethyl]-3-[4-(sulfooxy)phenyl]prop-2-enimidic acid (predicted data)
(2E)-N-[2-hydroxy-2-(4-methoxyphenyl)ethyl]-3-(3-hydroxyphenyl)prop-2-enimidic acid = (2E)-N-[2-hydroxy-2-(4-methoxyphenyl)ethyl]-3-[3-(sulfooxy)phenyl]prop-2-enimidic acid (predicted data)
N-[2-hydroxy-2-(4-hydroxyphenyl)ethyl]-3-phenylpropanimidic acid = N-{2-hydroxy-2-[4-(sulfooxy)phenyl]ethyl}-3-phenylpropanimidic acid (predicted data)
N-[2-hydroxy-2-(4-methoxyphenyl)ethyl]-3-(3-hydroxyphenyl)propanimidic acid = N-[2-hydroxy-2-(4-methoxyphenyl)ethyl]-3-[3-(sulfooxy)phenyl]propanimidic acid (predicted data)
N-[2-hydroxy-2-(4-methoxyphenyl)ethyl]-3-(4-hydroxyphenyl)propanimidic acid = N-[2-hydroxy-2-(4-methoxyphenyl)ethyl]-3-[4-(sulfooxy)phenyl]propanimidic acid (predicted data)
N-(4-aminobutyl)-3-(4-hydroxyphenyl)prop-2-enimidic acid = (2E)-N-(4-aminobutyl)-3-[4-(sulfooxy)phenyl]prop-2-enimidic acid (predicted data)
N-(4-aminobutyl)-3-(4-hydroxyphenyl)propanimidic acid = N-(4-aminobutyl)-3-[4-(sulfooxy)phenyl]propanimidic acid (predicted data)
4-Coumaroyl-2-hydroxyputrescine = (2E)-N-(4-amino-2-hydroxybutyl)-3-[4-(sulfooxy)phenyl]prop-2-enimidic acid (predicted data)
(2E)-N-(4-amino-3-hydroxybutyl)-3-(4-hydroxyphenyl)prop-2-enimidic acid = (2E)-N-(4-amino-3-hydroxybutyl)-3-[4-(sulfooxy)phenyl]prop-2-enimidic acid (predicted data)
(2Z)-N-(4-aminobutyl)-2-hydroxy-3-(4-hydroxyphenyl)prop-2-enimidic acid = (2Z)-N-(4-aminobutyl)-2-hydroxy-3-[4-(sulfooxy)phenyl]prop-2-enimidic acid (predicted data)
(2E)-N-(4-aminobutyl)-3-(3,4-dihydroxyphenyl)prop-2-enimidic acid = (2E)-N-(4-aminobutyl)-3-[4-hydroxy-3-(sulfooxy)phenyl]prop-2-enimidic acid (predicted data)
N-(4-aminobutyl)-3-(4-hydroxyphenyl)oxirane-2-carboximidic acid = N-(4-aminobutyl)-3-[4-(sulfooxy)phenyl]oxirane-2-carboximidic acid (predicted data)
N-(4-amino-2-hydroxybutyl)-3-(4-hydroxyphenyl)propanimidic acid = N-(4-amino-2-hydroxybutyl)-3-[4-(sulfooxy)phenyl]propanimidic acid (predicted data)
N-(4-amino-3-hydroxybutyl)-3-(4-hydroxyphenyl)propanimidic acid = N-(4-amino-3-hydroxybutyl)-3-[4-(sulfooxy)phenyl]propanimidic acid (predicted data)
N-(4-aminobutyl)-3-hydroxy-3-(4-hydroxyphenyl)propanimidic acid = N-(4-aminobutyl)-3-hydroxy-3-[4-(sulfooxy)phenyl]propanimidic acid (predicted data)
N-(4-aminobutyl)-3-(3,4-dihydroxyphenyl)propanimidic acid = N-(4-aminobutyl)-3-[4-hydroxy-3-(sulfooxy)phenyl]propanimidic acid (predicted data)
N-(4-aminobutyl)-2-hydroxy-3-(4-hydroxyphenyl)propanimidic acid = N-(4-aminobutyl)-2-hydroxy-3-[4-(sulfooxy)phenyl]propanimidic acid (predicted data)
(2E)-N-(4-amino-2-hydroxybutyl)-3-(3,4-dihydroxyphenyl)prop-2-enimidic acid = (2E)-N-(4-amino-2-hydroxybutyl)-3-[4-hydroxy-3-(sulfooxy)phenyl]prop-2-enimidic acid (predicted data)
(2E)-N-(4-amino-2,3-dihydroxybutyl)-3-(4-hydroxyphenyl)prop-2-enimidic acid = (2E)-N-(4-amino-2,3-dihydroxybutyl)-3-[4-(sulfooxy)phenyl]prop-2-enimidic acid (predicted data)
N-(4-amino-2-hydroxybutyl)-3-(4-hydroxyphenyl)oxirane-2-carboximidic acid = N-(4-amino-2-hydroxybutyl)-3-[4-(sulfooxy)phenyl]oxirane-2-carboximidic acid (predicted data)
N-(4-amino-2-hydroxybutyl)-3-hydroxy-3-(4-hydroxyphenyl)propanimidic acid = N-(4-amino-2-hydroxybutyl)-3-hydroxy-3-[4-(sulfooxy)phenyl]propanimidic acid (predicted data)
N-(4-amino-2-hydroxybutyl)-3-(3,4-dihydroxyphenyl)propanimidic acid = N-(4-amino-2-hydroxybutyl)-3-[4-hydroxy-3-(sulfooxy)phenyl]propanimidic acid (predicted data)
N-(4-amino-2-hydroxybutyl)-2-hydroxy-3-(4-hydroxyphenyl)propanimidic acid = N-(4-amino-2-hydroxybutyl)-2-hydroxy-3-[4-(sulfooxy)phenyl]propanimidic acid (predicted data)
N-(4-aminobutyl)-3-(4-hydroxy-3-methoxyphenyl)prop-2-enimidic acid = N-(4-aminobutyl)-3-[3-methoxy-4-(sulfooxy)phenyl]prop-2-enimidic acid (predicted data)
N-(4-aminobutyl)-3-(4-hydroxy-3-methoxyphenyl)propanimidic acid = N-(4-aminobutyl)-3-[3-methoxy-4-(sulfooxy)phenyl]propanimidic acid (predicted data)
N-(4-amino-3-hydroxybutyl)-3-(4-hydroxy-3-methoxyphenyl)prop-2-enimidic acid = N-(4-amino-3-hydroxybutyl)-3-[3-methoxy-4-(sulfooxy)phenyl]prop-2-enimidic acid (predicted data)
N-(4-amino-2-hydroxybutyl)-3-(4-hydroxy-3-methoxyphenyl)prop-2-enimidic acid = N-(4-amino-2-hydroxybutyl)-3-[3-methoxy-4-(sulfooxy)phenyl]prop-2-enimidic acid (predicted data)
N-(4-aminobutyl)-3-(4-hydroxy-3-methoxyphenyl)oxirane-2-carboximidic acid = N-(4-aminobutyl)-3-[3-methoxy-4-(sulfooxy)phenyl]oxirane-2-carboximidic acid (predicted data)
N-(4-aminobutyl)-3-(3,4-dihydroxyphenyl)prop-2-enimidic acid = N-(4-aminobutyl)-3-[4-hydroxy-3-(sulfooxy)phenyl]prop-2-enimidic acid (predicted data)
N-(4-aminobutyl)-3-(3,4-dihydroxy-5-methoxyphenyl)prop-2-enimidic acid = N-(4-aminobutyl)-3-[3-hydroxy-5-methoxy-4-(sulfooxy)phenyl]prop-2-enimidic acid (predicted data)
N-(4-amino-3-hydroxybutyl)-3-(4-hydroxy-3-methoxyphenyl)propanimidic acid = N-(4-amino-3-hydroxybutyl)-3-[3-methoxy-4-(sulfooxy)phenyl]propanimidic acid (predicted data)
N-(4-amino-2-hydroxybutyl)-3-(4-hydroxy-3-methoxyphenyl)propanimidic acid = N-(4-amino-2-hydroxybutyl)-3-[3-methoxy-4-(sulfooxy)phenyl]propanimidic acid (predicted data)
N-(4-aminobutyl)-3-hydroxy-3-(4-hydroxy-3-methoxyphenyl)propanimidic acid = N-(4-aminobutyl)-3-hydroxy-3-[3-methoxy-4-(sulfooxy)phenyl]propanimidic acid (predicted data)
N-(4-aminobutyl)-2-hydroxy-3-(4-hydroxy-3-methoxyphenyl)propanimidic acid = N-(4-aminobutyl)-2-hydroxy-3-[3-methoxy-4-(sulfooxy)phenyl]propanimidic acid (predicted data)
N-(4-aminobutyl)-3-(3,4-dihydroxy-5-methoxyphenyl)propanimidic acid = N-(4-aminobutyl)-3-[3-hydroxy-5-methoxy-4-(sulfooxy)phenyl]propanimidic acid (predicted data)
N-(4-aminobutyl)-3-(4-hydroxy-3,5-dimethoxyphenyl)prop-2-enimidic acid = N-(4-aminobutyl)-3-[3,5-dimethoxy-4-(sulfooxy)phenyl]prop-2-enimidic acid (predicted data)
N-(4-aminobutyl)-3-(4-hydroxy-3,5-dimethoxyphenyl)propanimidic acid = N-(4-aminobutyl)-3-[3,5-dimethoxy-4-(sulfooxy)phenyl]propanimidic acid (predicted data)
N-(4-amino-3-hydroxybutyl)-3-(4-hydroxy-3,5-dimethoxyphenyl)prop-2-enimidic acid = N-(4-amino-3-hydroxybutyl)-3-[3,5-dimethoxy-4-(sulfooxy)phenyl]prop-2-enimidic acid (predicted data)
N-(4-amino-2-hydroxybutyl)-3-(4-hydroxy-3,5-dimethoxyphenyl)prop-2-enimidic acid = N-(4-amino-2-hydroxybutyl)-3-[3,5-dimethoxy-4-(sulfooxy)phenyl]prop-2-enimidic acid (predicted data)
N-(4-aminobutyl)-3-(4-hydroxy-3,5-dimethoxyphenyl)oxirane-2-carboximidic acid = N-(4-aminobutyl)-3-[3,5-dimethoxy-4-(sulfooxy)phenyl]oxirane-2-carboximidic acid (predicted data)
N-(4-amino-3-hydroxybutyl)-3-(4-hydroxy-3,5-dimethoxyphenyl)propanimidic acid = N-(4-amino-3-hydroxybutyl)-3-[3,5-dimethoxy-4-(sulfooxy)phenyl]propanimidic acid (predicted data)
N-(4-amino-2-hydroxybutyl)-3-(4-hydroxy-3,5-dimethoxyphenyl)propanimidic acid = N-(4-amino-2-hydroxybutyl)-3-[3,5-dimethoxy-4-(sulfooxy)phenyl]propanimidic acid (predicted data)
N-(4-aminobutyl)-3-hydroxy-3-(4-hydroxy-3,5-dimethoxyphenyl)propanimidic acid = N-(4-aminobutyl)-3-[3,5-dimethoxy-4-(sulfooxy)phenyl]-3-hydroxypropanimidic acid (predicted data)
N-(4-aminobutyl)-2-hydroxy-3-(4-hydroxy-3,5-dimethoxyphenyl)propanimidic acid = N-(4-aminobutyl)-3-[3,5-dimethoxy-4-(sulfooxy)phenyl]-2-hydroxypropanimidic acid (predicted data)
N-(4-amino-2,3-dihydroxybutyl)-3-(4-hydroxy-3-methoxyphenyl)prop-2-enimidic acid = N-(4-amino-2,3-dihydroxybutyl)-3-[3-methoxy-4-(sulfooxy)phenyl]prop-2-enimidic acid (predicted data)
N-(4-amino-2-hydroxybutyl)-3-(4-hydroxy-3-methoxyphenyl)oxirane-2-carboximidic acid = N-(4-amino-2-hydroxybutyl)-3-[3-methoxy-4-(sulfooxy)phenyl]oxirane-2-carboximidic acid (predicted data)
N-(4-amino-2-hydroxybutyl)-3-(3,4-dihydroxyphenyl)prop-2-enimidic acid = N-(4-amino-2-hydroxybutyl)-3-[4-hydroxy-3-(sulfooxy)phenyl]prop-2-enimidic acid (predicted data)
N-(4-amino-2-hydroxybutyl)-3-(3,4-dihydroxy-5-methoxyphenyl)prop-2-enimidic acid = N-(4-amino-2-hydroxybutyl)-3-[3-hydroxy-5-methoxy-4-(sulfooxy)phenyl]prop-2-enimidic acid (predicted data)
N-(4-amino-2-hydroxybutyl)-3-(3,4-dihydroxy-5-methoxyphenyl)propanimidic acid = N-(4-amino-2-hydroxybutyl)-3-[3-hydroxy-5-methoxy-4-(sulfooxy)phenyl]propanimidic acid (predicted data)
N-(4-amino-2-hydroxybutyl)-3-hydroxy-3-(4-hydroxy-3-methoxyphenyl)propanimidic acid = N-(4-amino-2-hydroxybutyl)-3-hydroxy-3-[3-methoxy-4-(sulfooxy)phenyl]propanimidic acid (predicted data)
N-(4-amino-2-hydroxybutyl)-2-hydroxy-3-(4-hydroxy-3-methoxyphenyl)propanimidic acid = N-(4-amino-2-hydroxybutyl)-2-hydroxy-3-[3-methoxy-4-(sulfooxy)phenyl]propanimidic acid (predicted data)
N-(3-aminopropyl)-N-{4-[(3-aminopropyl)amino]butyl}-3-(4-hydroxy-3,5-dimethoxyphenyl)propanamide = (4-{2-[(3-aminopropyl)({4-[(3-aminopropyl)amino]butyl})carbamoyl]ethyl}-2,6-dimethoxyphenyl)oxidanesulfonic acid (predicted data)
N-(3-aminopropyl)-N-{4-[(3-aminopropyl)amino]butyl}-3-(3,4-dihydroxy-5-methoxyphenyl)prop-2-enamide = (4-{2-[(3-aminopropyl)({4-[(3-aminopropyl)amino]butyl})carbamoyl]eth-1-en-1-yl}-2-hydroxy-6-methoxyphenyl)oxidanesulfonic acid (predicted data)
N-(3-aminopropyl)-N-{4-[(3-aminopropyl)amino]butyl}-3-(4-hydroxy-3,5-dimethoxyphenyl)oxirane-2-carboxamide = (4-{3-[(3-aminopropyl)({4-[(3-aminopropyl)amino]butyl})carbamoyl]oxiran-2-yl}-2,6-dimethoxyphenyl)oxidanesulfonic acid (predicted data)
N-(4-aminobutyl)-N-(3-aminopropyl)-3-(4-hydroxy-3,5-dimethoxyphenyl)prop-2-enamide = (4-{2-[(4-aminobutyl)(3-aminopropyl)carbamoyl]eth-1-en-1-yl}-2,6-dimethoxyphenyl)oxidanesulfonic acid (predicted data)
N-(3-aminopropyl)-3-(4-hydroxy-3,5-dimethoxyphenyl)-N-(4-oxobutyl)prop-2-enamide = (4-{2-[(3-aminopropyl)(4-oxobutyl)carbamoyl]eth-1-en-1-yl}-2,6-dimethoxyphenyl)oxidanesulfonic acid (predicted data)
N-(4-aminobutyl)-N-(3-aminopropyl)-3-(4-hydroxy-3,5-dimethoxyphenyl)propanamide = (4-{2-[(4-aminobutyl)(3-aminopropyl)carbamoyl]ethyl}-2,6-dimethoxyphenyl)oxidanesulfonic acid (predicted data)
N-(3-aminopropyl)-3-(4-hydroxy-3,5-dimethoxyphenyl)-N-(4-oxobutyl)propanamide = (4-{2-[(3-aminopropyl)(4-oxobutyl)carbamoyl]ethyl}-2,6-dimethoxyphenyl)oxidanesulfonic acid (predicted data)
N-(3-aminopropyl)-N-{4-[(3-aminopropyl)amino]butyl}-3-(3,4-dihydroxy-5-methoxyphenyl)propanamide = (4-{2-[(3-aminopropyl)({4-[(3-aminopropyl)amino]butyl})carbamoyl]ethyl}-2-hydroxy-6-methoxyphenyl)oxidanesulfonic acid (predicted data)
Fragransol A = {4-[5-(2-hydroxy-1-methoxypropyl)-7-methoxy-3-methyl-2,3-dihydro-1-benzofuran-2-yl]-2-methoxyphenyl}oxidanesulfonic acid (predicted data)
4-[5-(2-hydroxy-1-methoxypropyl)-7-methoxy-3-methyl-2,3-dihydro-1-benzofuran-2-yl]benzene-1,2-diol = {2-hydroxy-5-[5-(2-hydroxy-1-methoxypropyl)-7-methoxy-3-methyl-2,3-dihydro-1-benzofuran-2-yl]phenyl}oxidanesulfonic acid (predicted data)
5-(2-hydroxy-1-methoxypropyl)-2-(4-hydroxy-3-methoxyphenyl)-3-methyl-2,3-dihydro-1-benzofuran-7-ol = {4-[7-hydroxy-5-(2-hydroxy-1-methoxypropyl)-3-methyl-2,3-dihydro-1-benzofuran-2-yl]-2-methoxyphenyl}oxidanesulfonic acid (predicted data)
Fragransol B = {4-[5-(2-hydroxyethyl)-7-methoxy-3-methyl-2,3-dihydro-1-benzofuran-2-yl]-2-methoxyphenyl}oxidanesulfonic acid (predicted data)
4-[5-(2-hydroxyethyl)-3-(hydroxymethyl)-7-methoxy-2,3-dihydro-1-benzofuran-2-yl]-2-methoxyphenol = {4-[5-(2-hydroxyethyl)-3-(hydroxymethyl)-7-methoxy-2,3-dihydro-1-benzofuran-2-yl]-2-methoxyphenyl}oxidanesulfonic acid (predicted data)
2-(4-hydroxy-3-methoxyphenyl)-5-(2-hydroxyethyl)-7-methoxy-3-methyl-2,3-dihydro-1-benzofuran-3-ol = {4-[3-hydroxy-5-(2-hydroxyethyl)-7-methoxy-3-methyl-2,3-dihydro-1-benzofuran-2-yl]-2-methoxyphenyl}oxidanesulfonic acid (predicted data)
2-(4-hydroxy-3-methoxyphenyl)-5-(2-hydroxyethyl)-7-methoxy-3-methyl-2,3-dihydro-1-benzofuran-6-ol = {4-[6-hydroxy-5-(2-hydroxyethyl)-7-methoxy-3-methyl-2,3-dihydro-1-benzofuran-2-yl]-2-methoxyphenyl}oxidanesulfonic acid (predicted data)
4-[5-(2-hydroxyethyl)-7-methoxy-3-methyl-2,3-dihydro-1-benzofuran-2-yl]benzene-1,2-diol = {2-hydroxy-5-[5-(2-hydroxyethyl)-7-methoxy-3-methyl-2,3-dihydro-1-benzofuran-2-yl]phenyl}oxidanesulfonic acid (predicted data)
2-(4-hydroxy-3-methoxyphenyl)-5-(2-hydroxyethyl)-3-methyl-2,3-dihydro-1-benzofuran-7-ol = {4-[7-hydroxy-5-(2-hydroxyethyl)-3-methyl-2,3-dihydro-1-benzofuran-2-yl]-2-methoxyphenyl}oxidanesulfonic acid (predicted data)
5-[5-(2-hydroxyethyl)-7-methoxy-3-methyl-2,3-dihydro-1-benzofuran-2-yl]-3-methoxybenzene-1,2-diol = {2-hydroxy-4-[5-(2-hydroxyethyl)-7-methoxy-3-methyl-2,3-dihydro-1-benzofuran-2-yl]-6-methoxyphenyl}oxidanesulfonic acid (predicted data)
1-[2-(4-hydroxy-3-methoxyphenyl)-7-methoxy-3-methyl-2,3-dihydro-1-benzofuran-5-yl]ethane-1,2-diol = {4-[5-(1,2-dihydroxyethyl)-7-methoxy-3-methyl-2,3-dihydro-1-benzofuran-2-yl]-2-methoxyphenyl}oxidanesulfonic acid (predicted data)
2-[2-(4-hydroxy-3-methoxyphenyl)-7-methoxy-3-methyl-2,3-dihydro-1-benzofuran-5-yl]acetaldehyde = {2-methoxy-4-[7-methoxy-3-methyl-5-(2-oxoethyl)-2,3-dihydro-1-benzofuran-2-yl]phenyl}oxidanesulfonic acid (predicted data)
Neocarlinoside = (5-{5,7-dihydroxy-4-oxo-6-[3,4,5-trihydroxy-6-(hydroxymethyl)oxan-2-yl]-8-(3,4,5-trihydroxyoxan-2-yl)-4H-chromen-2-yl}-2-hydroxyphenyl)oxidanesulfonic acid (predicted data)
4-hydroxy-3-(3-methylbut-2-en-1-yl)benzoic acid = 3-(3-methylbut-2-en-1-yl)-4-(sulfooxy)benzoic acid (predicted data)
4-hydroxy-3-(4-hydroxy-3-methylbut-2-en-1-yl)benzoic acid = 3-(4-hydroxy-3-methylbut-2-en-1-yl)-4-(sulfooxy)benzoic acid (predicted data)
3-[(3,3-dimethyloxiran-2-yl)methyl]-4-hydroxybenzoic acid = 3-[(3,3-dimethyloxiran-2-yl)methyl]-4-(sulfooxy)benzoic acid (predicted data)
3,4-dihydroxy-5-(3-methylbut-2-en-1-yl)benzoic acid = 3-hydroxy-5-(3-methylbut-2-en-1-yl)-4-(sulfooxy)benzoic acid (predicted data)
3'-Hydroxygenistein = [5-(5,7-dihydroxy-4-oxo-4H-chromen-3-yl)-2-hydroxyphenyl]oxidanesulfonic acid (predicted data)
3',4',5,7-Tetrahydroxyisoflavanone = [5-(5,7-dihydroxy-4-oxo-3,4-dihydro-2H-1-benzopyran-3-yl)-2-hydroxyphenyl]oxidanesulfonic acid (predicted data)
2-(3,4-dihydroxyphenyl)-1-(2,4,6-trihydroxyphenyl)propan-1-one = {2-hydroxy-5-[1-oxo-1-(2,4,6-trihydroxyphenyl)propan-2-yl]phenyl}oxidanesulfonic acid (predicted data)
2-(3,4-dihydroxyphenyl)propanoic acid = 2-[4-hydroxy-3-(sulfooxy)phenyl]propanoic acid (predicted data)
2-(3-hydroxyphenyl)-1-(2,4,6-trihydroxyphenyl)propan-1-one = {3-[1-oxo-1-(2,4,6-trihydroxyphenyl)propan-2-yl]phenyl}oxidanesulfonic acid (predicted data)
Prunin 4'',6''-di-O-gallate = [4-(7-{[3,4-dihydroxy-5-(3,4,5-trihydroxybenzoyloxy)-6-[(3,4,5-trihydroxybenzoyloxy)methyl]oxan-2-yl]oxy}-5-hydroxy-4-oxo-3,4-dihydro-2H-1-benzopyran-2-yl)phenyl]oxidanesulfonic acid (predicted data)
Prunin 4'',6''-di-O-gallate = (4-{[(4,5-dihydroxy-6-{[5-hydroxy-2-(4-hydroxyphenyl)-4-oxo-3,4-dihydro-2H-1-benzopyran-7-yl]oxy}-3-(3,4,5-trihydroxybenzoyloxy)oxan-2-yl)methoxy]carbonyl}-2,6-dihydroxyphenyl)oxidanesulfonic acid (predicted data)
Prunin 6''-O-gallate = {4-[5-hydroxy-4-oxo-7-({3,4,5-trihydroxy-6-[(3,4,5-trihydroxybenzoyloxy)methyl]oxan-2-yl}oxy)-3,4-dihydro-2H-1-benzopyran-2-yl]phenyl}oxidanesulfonic acid (predicted data)
Prunin 6''-O-gallate = (2,6-dihydroxy-4-{[(3,4,5-trihydroxy-6-{[5-hydroxy-2-(4-hydroxyphenyl)-4-oxo-3,4-dihydro-2H-1-benzopyran-7-yl]oxy}oxan-2-yl)methoxy]carbonyl}phenyl)oxidanesulfonic acid (predicted data)
6-Galloylglucose = (2,6-dihydroxy-4-{[(3,4,5,6-tetrahydroxyoxan-2-yl)methoxy]carbonyl}phenyl)oxidanesulfonic acid (predicted data)
Chalconaringenin = {4-[(1E)-3-oxo-3-(2,4,6-trihydroxyphenyl)prop-1-en-1-yl]phenyl}oxidanesulfonic acid (predicted data)
Phloretin = Dihydronaringenin-O-sulphate (predicted data)
2-[2-(3,7-dimethylocta-2,6-dien-1-yl)-3-hydroxyphenyl]-1-benzofuran-6-ol = [2-(3,7-dimethylocta-2,6-dien-1-yl)-3-(6-hydroxy-1-benzofuran-2-yl)phenyl]oxidanesulfonic acid (predicted data)
4-{8,8-dimethyl-2H,3H,4H,8H-pyrano[2,3-f]chromen-3-yl}-3-methoxybenzene-1,2-diol = (3-{8,8-dimethyl-2H,3H,4H,8H-pyrano[2,3-f]chromen-3-yl}-6-hydroxy-2-methoxyphenyl)oxidanesulfonic acid (predicted data)
3'-Hydroxy-4'-methoxyglabridin = (3-{8,8-dimethyl-2H,3H,4H,8H-pyrano[2,3-f]chromen-3-yl}-2-hydroxy-6-methoxyphenyl)oxidanesulfonic acid (predicted data)
Pelargonidin 5-galactoside = [dihydroxy(oxo)-λ⁶-sulfanylidene][4-(3-hydroxy-7-oxo-5-{[3,4,5-trihydroxy-6-(hydroxymethyl)oxan-2-yl]oxy}-7H-chromen-2-yl)phenyl]oxidanium (predicted data)
Pelargonidin 3-galactoside = {[3,4,5-trihydroxy-6-({7-hydroxy-5-oxo-2-[4-(sulfooxy)phenyl]-5H-chromen-3-yl}oxy)oxan-2-yl]methyl}oxidanium (predicted data)
Pelargonidin = [dihydroxy(oxo)-λ⁶-sulfanylidene][4-(3,7-dihydroxy-5-oxo-5H-chromen-2-yl)phenyl]oxidanium (predicted data)
3,5,6,7-tetrahydroxy-2-(4-hydroxyphenyl)-1λ⁴-chromen-1-ylium = [dihydroxy(oxo)-λ⁶-sulfanylidene][4-(3,5,6-trihydroxy-7-oxo-7H-chromen-2-yl)phenyl]oxidanium (predicted data)
HPHPA = 3-hydroxy-3-[3-(sulfooxy)phenyl]propanoic acid (predicted data)
2-hydroxy-3-(3-hydroxyphenyl)propanoic acid = 2-hydroxy-3-[3-(sulfooxy)phenyl]propanoic acid (predicted data)
Vanillactic acid = 2-hydroxy-3-[3-methoxy-4-(sulfooxy)phenyl]propanoic acid (predicted data)
3-(2,3-dihydroxy-4-methoxyphenyl)prop-2-enoic acid = 3-[2-hydroxy-4-methoxy-3-(sulfooxy)phenyl]prop-2-enoic acid (predicted data)
3-(3-hydroxy-4-methoxyphenyl)oxirane-2-carboxylic acid = 3-[4-methoxy-3-(sulfooxy)phenyl]oxirane-2-carboxylic acid (predicted data)
Isovanillic acid = 4-methoxy-3-(sulfooxy)benzoic acid (predicted data)
3-(2,3-dihydroxy-4-methoxyphenyl)propanoic acid = 3-[2-hydroxy-4-methoxy-3-(sulfooxy)phenyl]propanoic acid (predicted data)
2,3-dihydroxy-4-methoxybenzoic acid = 2-hydroxy-4-methoxy-3-(sulfooxy)benzoic acid (predicted data)
3-(3-hydroxyphenyl)oxirane-2-carboxylic acid = 3-[3-(sulfooxy)phenyl]oxirane-2-carboxylic acid (predicted data)
4-Hydroxy-5-(3-hydroxyphenyl)pentanoic acid = 4-Hydroxy-5-(3'-hydroxyphenyl)-valeric acid-3'-O-sulphate (predicted data)
3-(3,4-Dihydroxyphenyl)lactic acid = 2-hydroxy-3-[4-hydroxy-3-(sulfooxy)phenyl]propanoic acid (predicted data)
3,4-Dihydroxyphenylvaleric acid = 5-[4-hydroxy-3-(sulfooxy)phenyl]pentanoic acid (predicted data)
4-hydroxy-3-[1-(4-hydroxyphenyl)-3-oxobutyl]-2H-chromen-2-one = {4-[1-(4-hydroxy-2-oxo-2H-chromen-3-yl)-3-oxobutyl]phenyl}oxidanesulfonic acid (predicted data)
4-hydroxy-3-[1-(3-hydroxyphenyl)-3-oxobutyl]-2H-chromen-2-one = {3-[1-(4-hydroxy-2-oxo-2H-chromen-3-yl)-3-oxobutyl]phenyl}oxidanesulfonic acid (predicted data)
3-(4-hydroxyphenyl)butanoic acid = 3-[4-(sulfooxy)phenyl]butanoic acid (predicted data)
3-(4-hydroxyphenyl)-1-(2,4,6-trihydroxyphenyl)prop-2-en-1-one = {4-[3-oxo-3-(2,4,6-trihydroxyphenyl)prop-1-en-1-yl]phenyl}oxidanesulfonic acid (predicted data)
5,6,7-trihydroxy-2-(4-hydroxyphenyl)-3,4-dihydro-2H-1-benzopyran-4-one = [4-(5,6,7-trihydroxy-4-oxo-3,4-dihydro-2H-1-benzopyran-2-yl)phenyl]oxidanesulfonic acid (predicted data)
3-Hydroxyphloretin = {2-hydroxy-5-[3-oxo-3-(2,4,6-trihydroxyphenyl)propyl]phenyl}oxidanesulfonic acid (predicted data)
3-(4-hydroxyphenyl)-3,4-dihydro-2H-1-benzopyran-7-ol = [4-(7-hydroxy-3,4-dihydro-2H-1-benzopyran-3-yl)phenyl]oxidanesulfonic acid (predicted data)
Naringenin = {4-[(2S)-5,7-dihydroxy-4-oxo-3,4-dihydro-2H-1-benzopyran-2-yl]phenyl}oxidanesulfonic acid (predicted data)
Tamarixetin = [2-methoxy-5-(3,5,7-trihydroxy-4-oxo-3,4-dihydro-2H-1-benzopyran-2-yl)phenyl]oxidanesulfonic acid (predicted data)
3-(3-hydroxy-4-methoxyphenyl)-1-(2,4,6-trihydroxyphenyl)propane-1,2-dione = {5-[2,3-dioxo-3-(2,4,6-trihydroxyphenyl)propyl]-2-methoxyphenyl}oxidanesulfonic acid (predicted data)
(2E)-3-(3-hydroxyphenyl)-1-phenylprop-2-en-1-one = {3-[(1E)-3-oxo-3-phenylprop-1-en-1-yl]phenyl}oxidanesulfonic acid (predicted data)
(2E)-3-(4-hydroxyphenyl)-1-phenylprop-2-en-1-one = {4-[(1E)-3-oxo-3-phenylprop-1-en-1-yl]phenyl}oxidanesulfonic acid (predicted data)
1-chloro-3,5,7-trihydroxy-2-(3,4,5-trihydroxyphenyl)-1,5-dihydrochromen-1-ium-5-ide = 1-chloro-2-[3,5-dihydroxy-4-(sulfooxy)phenyl]-3,5,7-trihydroxy-1,5-dihydrochromen-1-ium-5-ide (predicted data)
1-chloro-3,5,6,7-tetrahydroxy-2-(3,4,5-trihydroxyphenyl)-1,8a-dihydrochromen-1-ium-8a-ide = 1-chloro-2-[3,5-dihydroxy-4-(sulfooxy)phenyl]-3,5,6,7-tetrahydroxy-1,8a-dihydrochromen-1-ium-8a-ide (predicted data)
1-chloro-3,5,7-trihydroxy-2-(3-hydroxyphenyl)-1,5-dihydrochromen-1-ium-5-ide = 1-chloro-3,5,7-trihydroxy-2-[3-(sulfooxy)phenyl]-1,5-dihydrochromen-1-ium-5-ide (predicted data)
1-chloro-3,5,6,7-tetrahydroxy-2-(3-hydroxyphenyl)-1,8a-dihydrochromen-1-ium-8a-ide = 1-chloro-3,5,6,7-tetrahydroxy-2-[3-(sulfooxy)phenyl]-1,8a-dihydrochromen-1-ium-8a-ide (predicted data)
2-(3-hydroxyphenyl)-4H-chromen-4-one = [3-(4-oxo-4H-chromen-2-yl)phenyl]oxidanesulfonic acid (predicted data)
2-(3,4,5-trihydroxyphenyl)-3,4-dihydro-2H-1-benzopyran-3,5,7-triol = [2,6-dihydroxy-4-(3,5,7-trihydroxy-3,4-dihydro-2H-1-benzopyran-2-yl)phenyl]oxidanesulfonic acid (predicted data)
5-(3',4',5'-Trihydroxyphenyl)-gamma-valerolactone = 5-(3',4',5'-Trihydroxyphenyl)-gamma-valerolactone-4'-O-sulphate (predicted data)
5-[2-hydroxy-3-(2,4,6-trihydroxyphenyl)propyl]benzene-1,2,3-triol = {2,6-dihydroxy-4-[2-hydroxy-3-(2,4,6-trihydroxyphenyl)propyl]phenyl}oxidanesulfonic acid (predicted data)
4-hydroxy-5-(3,4,5-trihydroxyphenyl)pentanoic acid = 5-[3,5-dihydroxy-4-(sulfooxy)phenyl]-4-hydroxypentanoic acid (predicted data)
2-hydroxy-3-(3,4,5-trihydroxyphenyl)propanoic acid = 3-[3,5-dihydroxy-4-(sulfooxy)phenyl]-2-hydroxypropanoic acid (predicted data)
5-(3,4,5-trihydroxyphenyl)pentanoic acid = 5-[3,5-dihydroxy-4-(sulfooxy)phenyl]pentanoic acid (predicted data)
2-[2-hydroxy-3-(3-hydroxyphenyl)propyl]benzene-1,3,5-triol = {3-[2-hydroxy-3-(2,4,6-trihydroxyphenyl)propyl]phenyl}oxidanesulfonic acid (predicted data)
4-(1-chloro-3,5,6,7-tetrahydroxy-1,2-dihydrochromen-1-ium-2-ylidene)-1-hydroxycyclohexa-2,5-dien-1-ide = 4-(1-chloro-3,5,6,7-tetrahydroxy-1,2-dihydrochromen-1-ium-2-ylidene)-1-(sulfooxy)cyclohexa-2,5-dien-1-ide (predicted data)
4-[(1E)-3-hydroxyprop-1-en-1-yl]benzene-1,2-diol = {2-hydroxy-5-[(1E)-3-hydroxyprop-1-en-1-yl]phenyl}oxidanesulfonic acid (predicted data)
4-[3-(hydroxymethyl)oxiran-2-yl]phenol = {4-[3-(hydroxymethyl)oxiran-2-yl]phenyl}oxidanesulfonic acid (predicted data)
(2E)-3-(3,4-dihydroxyphenyl)prop-2-enal = {2-hydroxy-5-[(1E)-3-oxoprop-1-en-1-yl]phenyl}oxidanesulfonic acid (predicted data)
3-(4-hydroxyphenyl)oxirane-2-carbaldehyde = [4-(3-formyloxiran-2-yl)phenyl]oxidanesulfonic acid (predicted data)
5-[(E)-2-(3,4-dihydroxyphenyl)ethenyl]benzene-1,2,3-triol = {2-hydroxy-5-[(E)-2-(3,4,5-trihydroxyphenyl)ethenyl]phenyl}oxidanesulfonic acid (predicted data)
6-[(E)-2-(3,4-dihydroxyphenyl)ethenyl]benzene-1,2,4-triol = {2-hydroxy-5-[(E)-2-(2,3,5-trihydroxyphenyl)ethenyl]phenyl}oxidanesulfonic acid (predicted data)
5-[(E)-2-(3,5-dihydroxyphenyl)ethenyl]benzene-1,2,3-triol = {4-[(E)-2-(3,5-dihydroxyphenyl)ethenyl]-2,6-dihydroxyphenyl}oxidanesulfonic acid (predicted data)
4-[(E)-2-(3,5-dihydroxyphenyl)ethenyl]benzene-1,2,3-triol = {3-[(E)-2-(3,5-dihydroxyphenyl)ethenyl]-2,6-dihydroxyphenyl}oxidanesulfonic acid (predicted data)
4-[3-(3,5-dihydroxyphenyl)oxiran-2-yl]benzene-1,2-diol = {5-[3-(3,5-dihydroxyphenyl)oxiran-2-yl]-2-hydroxyphenyl}oxidanesulfonic acid (predicted data)
O-Desmethylangolensin = {4-[1-(2,4-dihydroxyphenyl)-1-oxopropan-2-yl]phenyl}oxidanesulfonic acid (predicted data)
1-(2,4-dihydroxyphenyl)-2-hydroxy-2-(4-hydroxyphenyl)propan-1-one = {4-[1-(2,4-dihydroxyphenyl)-2-hydroxy-1-oxopropan-2-yl]phenyl}oxidanesulfonic acid (predicted data)
1-(2,4-dihydroxyphenyl)-2-(3,4-dihydroxyphenyl)propan-1-one = {5-[1-(2,4-dihydroxyphenyl)-1-oxopropan-2-yl]-2-hydroxyphenyl}oxidanesulfonic acid (predicted data)
5'-Hydroxy-O-desmethylangolensin = {4-[1-oxo-1-(2,4,5-trihydroxyphenyl)propan-2-yl]phenyl}oxidanesulfonic acid (predicted data)
3'-Hydroxy-O-desmethylangolensin = {2,6-dihydroxy-3-[2-(4-hydroxyphenyl)propanoyl]phenyl}oxidanesulfonic acid (predicted data)
4-[1-hydroxy-2-(4-hydroxyphenyl)propyl]benzene-1,3-diol = {4-[1-(2,4-dihydroxyphenyl)-1-hydroxypropan-2-yl]phenyl}oxidanesulfonic acid (predicted data)
1-(2,4-dihydroxyphenyl)-3-hydroxy-2-(4-hydroxyphenyl)propan-1-one = {4-[1-(2,4-dihydroxyphenyl)-3-hydroxy-1-oxopropan-2-yl]phenyl}oxidanesulfonic acid (predicted data)
2-Dehydro-O-desmethylangolensin = {4-[3-(2,4-dihydroxyphenyl)-3-oxoprop-1-en-2-yl]phenyl}oxidanesulfonic acid (predicted data)
Dihydrodaidzein = [4-(7-hydroxy-4-oxo-3,4-dihydro-2H-1-benzopyran-3-yl)phenyl]oxidanesulfonic acid (predicted data)
3-(4-hydroxyphenyl)-3,4-dihydro-2H-1-benzopyran-4,7-diol = [4-(4,7-dihydroxy-3,4-dihydro-2H-1-benzopyran-3-yl)phenyl]oxidanesulfonic acid (predicted data)
2-(3,4-dihydroxyphenyl)-7-{[3,4,5-trihydroxy-6-(hydroxymethyl)oxan-2-yl]oxy}-4H-chromen-4-one = [2-hydroxy-5-(4-oxo-7-{[3,4,5-trihydroxy-6-(hydroxymethyl)oxan-2-yl]oxy}-4H-chromen-2-yl)phenyl]oxidanesulfonic acid (predicted data)
(2E)-3-(3,4-dihydroxyphenyl)-1-(2,4,6-trihydroxyphenyl)prop-2-en-1-one = {2-hydroxy-5-[(1E)-3-oxo-3-(2,4,6-trihydroxyphenyl)prop-1-en-1-yl]phenyl}oxidanesulfonic acid (predicted data)
3-(3-hydroxyphenyl)-1-(2,4,6-trihydroxyphenyl)prop-2-en-1-one = {3-[(1E)-3-oxo-3-(2,4,6-trihydroxyphenyl)prop-1-en-1-yl]phenyl}oxidanesulfonic acid (predicted data)
3-(3-hydroxyphenyl)-1-(2,4,6-trihydroxyphenyl)propan-1-one = {3-[3-oxo-3-(2,4,6-trihydroxyphenyl)propyl]phenyl}oxidanesulfonic acid (predicted data)
3,5-dihydroxy-2-[3-hydroxy-4-(2-hydroxyethoxy)phenyl]-7-(2-hydroxyethoxy)-4H-chromen-4-one = {5-[3,5-dihydroxy-7-(2-hydroxyethoxy)-4-oxo-4H-chromen-2-yl]-2-(2-hydroxyethoxy)phenyl}oxidanesulfonic acid (predicted data)
3-(3-hydroxy-2,4-dimethoxyphenyl)prop-2-enoic acid = 3-[2,4-dimethoxy-3-(sulfooxy)phenyl]prop-2-enoic acid (predicted data)
3-(3-hydroxy-2,4-dimethoxyphenyl)propanoic acid = 3-[2,4-dimethoxy-3-(sulfooxy)phenyl]propanoic acid (predicted data)
3-hydroxy-2,4-dimethoxybenzoic acid = 2,4-dimethoxy-3-(sulfooxy)benzoic acid (predicted data)
Methyldopa = (2S)-2-amino-3-[4-hydroxy-3-(sulfooxy)phenyl]-2-methylpropanoic acid (predicted data)
1-(3-hydroxyphenyl)-2-phenylethane-1,2-diol = [3-(1,2-dihydroxy-2-phenylethyl)phenyl]oxidanesulfonic acid (predicted data)
1-(4-hydroxyphenyl)-2-phenylethane-1,2-diol = [4-(1,2-dihydroxy-2-phenylethyl)phenyl]oxidanesulfonic acid (predicted data)
2-[(4-hydroxyphenyl)methyl]butanedioic acid = 2-{[4-(sulfooxy)phenyl]methyl}butanedioic acid (predicted data)
2-[(3-hydroxyphenyl)methyl]butanedioic acid = 2-{[3-(sulfooxy)phenyl]methyl}butanedioic acid (predicted data)
2-[(4-hydroxyphenyl)methyl]propanedioic acid = 2-{[4-(sulfooxy)phenyl]methyl}propanedioic acid (predicted data)
2-[(3-hydroxyphenyl)methyl]propanedioic acid = 2-{[3-(sulfooxy)phenyl]methyl}propanedioic acid (predicted data)
2-cyano-3-(3,4-dihydroxy-5-nitrophenyl)-N,N-diethylpropanamide = {4-[2-cyano-2-(diethylcarbamoyl)ethyl]-2-hydroxy-6-nitrophenyl}oxidanesulfonic acid (predicted data)
3-(3-amino-4,5-dihydroxyphenyl)-2-cyano-N,N-diethylprop-2-enamide = {2-amino-4-[2-cyano-2-(diethylcarbamoyl)eth-1-en-1-yl]-6-hydroxyphenyl}oxidanesulfonic acid (predicted data)
2-cyano-3-(3,4-dihydroxy-5-nitrophenyl)-N,N-diethyloxirane-2-carboxamide = {4-[3-cyano-3-(diethylcarbamoyl)oxiran-2-yl]-2-hydroxy-6-nitrophenyl}oxidanesulfonic acid (predicted data)
2-cyano-3-(3,4-dihydroxy-5-nitrophenyl)-N-ethyl-N-(2-hydroxyethyl)prop-2-enamide = (4-{2-cyano-2-[ethyl(2-hydroxyethyl)carbamoyl]eth-1-en-1-yl}-2-hydroxy-6-nitrophenyl)oxidanesulfonic acid (predicted data)
2-cyano-3-(3,4-dihydroxy-5-nitrophenyl)-N,N-diethyl-3-hydroxypropanamide = {4-[2-cyano-2-(diethylcarbamoyl)-1-hydroxyethyl]-2-hydroxy-6-nitrophenyl}oxidanesulfonic acid (predicted data)
3-(3-amino-4,5-dihydroxyphenyl)-2-cyano-N,N-diethylpropanamide = {2-amino-4-[2-cyano-2-(diethylcarbamoyl)ethyl]-6-hydroxyphenyl}oxidanesulfonic acid (predicted data)
2-cyano-3-(3,4-dihydroxy-5-nitrophenyl)-N-ethyl-N-(2-hydroxyethyl)propanamide = (4-{2-cyano-2-[ethyl(2-hydroxyethyl)carbamoyl]ethyl}-2-hydroxy-6-nitrophenyl)oxidanesulfonic acid (predicted data)
2-cyano-3-(3,4-dihydroxy-5-nitrophenyl)-N,N-diethyl-2-hydroxypropanamide = {4-[2-cyano-2-(diethylcarbamoyl)-2-hydroxyethyl]-2-hydroxy-6-nitrophenyl}oxidanesulfonic acid (predicted data)
2-[3-(3,4-dihydroxyphenyl)-2-hydroxypropyl]benzene-1,3,5-triol = {2-hydroxy-5-[2-hydroxy-3-(2,4,6-trihydroxyphenyl)propyl]phenyl}oxidanesulfonic acid (predicted data)
4-[(1E)-1,2-diphenylbut-1-en-1-yl]phenol = {4-[(1E)-1,2-diphenylbut-1-en-1-yl]phenyl}oxidanesulfonic acid (predicted data)
3-[(1E)-1-{4-[2-(methylamino)ethoxy]phenyl}-1-phenylbut-1-en-2-yl]phenol = {3-[(1E)-1-{4-[2-(methylamino)ethoxy]phenyl}-1-phenylbut-1-en-2-yl]phenyl}oxidanesulfonic acid (predicted data)
3-[(1Z)-1-{4-[2-(methylamino)ethoxy]phenyl}-2-phenylbut-1-en-1-yl]phenol = {3-[(1Z)-1-{4-[2-(methylamino)ethoxy]phenyl}-2-phenylbut-1-en-1-yl]phenyl}oxidanesulfonic acid (predicted data)
4-[(1E)-1-{4-[2-(methylamino)ethoxy]phenyl}-1-phenylbut-1-en-2-yl]phenol = {4-[(1E)-1-{4-[2-(methylamino)ethoxy]phenyl}-1-phenylbut-1-en-2-yl]phenyl}oxidanesulfonic acid (predicted data)
4-[(1E)-1-{4-[2-(methylamino)ethoxy]phenyl}-2-phenylbut-1-en-1-yl]phenol = {4-[(1Z)-1-{4-[2-(methylamino)ethoxy]phenyl}-2-phenylbut-1-en-1-yl]phenyl}oxidanesulfonic acid (predicted data)
3-[(1E)-1-{4-[2-(dimethylamino)-2-hydroxyethoxy]phenyl}-2-phenylbut-1-en-1-yl]phenol = {3-[(1E)-1-{4-[2-(dimethylamino)-2-hydroxyethoxy]phenyl}-2-phenylbut-1-en-1-yl]phenyl}oxidanesulfonic acid (predicted data)
3-[(1E)-1-(4-hydroxyphenyl)-2-phenylbut-1-en-1-yl]phenol = {3-[(1E)-1-(4-hydroxyphenyl)-2-phenylbut-1-en-1-yl]phenyl}oxidanesulfonic acid (predicted data)
3-[(1E)-1-{4-[2-(methylamino)ethoxy]phenyl}-2-phenylbut-1-en-1-yl]phenol = {3-[(1E)-1-{4-[2-(methylamino)ethoxy]phenyl}-2-phenylbut-1-en-1-yl]phenyl}oxidanesulfonic acid (predicted data)
2-{4-[(1E)-1-(3-hydroxyphenyl)-2-phenylbut-1-en-1-yl]phenoxy}acetaldehyde = {3-[(1E)-1-[4-(2-oxoethoxy)phenyl]-2-phenylbut-1-en-1-yl]phenyl}oxidanesulfonic acid (predicted data)
3-[(1Z)-1-{4-[2-(dimethylamino)ethoxy]phenyl}-3-hydroxy-2-phenylbut-1-en-1-yl]phenol = {3-[(1Z)-1-{4-[2-(dimethylamino)ethoxy]phenyl}-3-hydroxy-2-phenylbut-1-en-1-yl]phenyl}oxidanesulfonic acid (predicted data)
3-[(1E)-1-{4-[2-(dimethylamino)ethoxy]phenyl}-1-(3-hydroxyphenyl)but-1-en-2-yl]phenol = {3-[(1E)-1-{4-[2-(dimethylamino)ethoxy]phenyl}-1-(3-hydroxyphenyl)but-1-en-2-yl]phenyl}oxidanesulfonic acid (predicted data)
3-[(1E)-1-{4-[2-(dimethylamino)ethoxy]phenyl}-1-(3-hydroxyphenyl)but-1-en-2-yl]phenol = {3-[(1E)-1-{4-[2-(dimethylamino)ethoxy]phenyl}-2-(3-hydroxyphenyl)but-1-en-1-yl]phenyl}oxidanesulfonic acid (predicted data)
3-[(1E)-1-{4-[2-(dimethylamino)ethoxy]phenyl}-2-(4-hydroxyphenyl)but-1-en-1-yl]phenol = {3-[(1E)-1-{4-[2-(dimethylamino)ethoxy]phenyl}-2-(4-hydroxyphenyl)but-1-en-1-yl]phenyl}oxidanesulfonic acid (predicted data)
3-(2-{4-[2-(dimethylamino)ethoxy]phenyl}-3-ethyl-3-phenyloxiran-2-yl)phenol = [3-(2-{4-[2-(dimethylamino)ethoxy]phenyl}-3-ethyl-3-phenyloxiran-2-yl)phenyl]oxidanesulfonic acid (predicted data)
3-[(1E)-1-{4-[2-(dimethylamino)ethoxy]phenyl}-4-hydroxy-2-phenylbut-1-en-1-yl]phenol = {3-[(1E)-1-{4-[2-(dimethylamino)ethoxy]phenyl}-4-hydroxy-2-phenylbut-1-en-1-yl]phenyl}oxidanesulfonic acid (predicted data)
3-[(1E)-1-{4-[2-(dimethylamino)ethoxy]phenyl}-2-phenylbut-1-en-1-yl]benzene-1,2-diol = {3-[(1E)-1-{4-[2-(dimethylamino)ethoxy]phenyl}-2-phenylbut-1-en-1-yl]-2-hydroxyphenyl}oxidanesulfonic acid (predicted data)
2-[(1E)-1-{4-[2-(dimethylamino)ethoxy]phenyl}-1-(3-hydroxyphenyl)but-1-en-2-yl]phenol = {3-[(1E)-1-{4-[2-(dimethylamino)ethoxy]phenyl}-2-(2-hydroxyphenyl)but-1-en-1-yl]phenyl}oxidanesulfonic acid (predicted data)